A KEGG organism pathway
Organism: Pseudonocardia sp. DSM 110487 (Prokaryotes > Bacteria > Actinomycetota > Pseudonocardia)
Genes are placed on KEGG's reference pathway by orthology. The organism may not use every step.
Only part of this genome's gene assignments is listed here.

Reaction sequence 1:
Step 1: Pyruvate => (S)-2-Acetolactate. (S)-2-Acetolactate + CO2 <=> 2 Pyruvate (R00226, EC 2.2.1.6). Catalysed by acetolactate synthase I/II/III large subunit: K1T35_00075, K1T35_01390, K1T35_22225, K1T35_24570, K1T35_40150; acetolactate synthase I/III small subunit: ilvN (K1T35_40145).
Step 2: (S)-2-Acetolactate <=> 3-Hydroxy-3-methyl-2-oxobutanoic acid (R05071, EC 1.1.1.86). Catalysed by ketol-acid reductoisomerase: ilvC (K1T35_40140).
Step 3: 3-Hydroxy-3-methyl-2-oxobutanoic acid => (R)-2,3-Dihydroxy-3-methylbutanoate. (R)-2,3-Dihydroxy-3-methylbutanoate + NADP+ <=> 3-Hydroxy-3-methyl-2-oxobutanoic acid + NADPH + H+ (R04440, EC 1.1.1.86). Catalysed by ketol-acid reductoisomerase: ilvC.
- Alternative to steps 2-3: (S)-2-Acetolactate => (R)-2,3-Dihydroxy-3-methylbutanoate. (R)-2,3-Dihydroxy-3-methylbutanoate + NADP+ <=> (S)-2-Acetolactate + NADPH + H+ (R04439, EC 1.1.1.86). Catalysed by ketol-acid reductoisomerase: ilvC.
Step 4: (R)-2,3-Dihydroxy-3-methylbutanoate => 3-Methyl-2-oxobutanoic acid. (R)-2,3-Dihydroxy-3-methylbutanoate <=> 3-Methyl-2-oxobutanoic acid + H2O (R04441, EC 4.2.1.9). Catalysed by dihydroxy-acid dehydratase: K1T35_18335, ilvD (K1T35_40185).
Step 5: 3-Methyl-2-oxobutanoic acid <=> L-Valine. L-Valine + 2-Oxoglutarate <=> 3-Methyl-2-oxobutanoic acid + L-Glutamate (R01214, EC 2.6.1.42). Catalysed by branched-chain amino acid aminotransferase: K1T35_11210, K1T35_29355.
Step 6: New starting compound: 2-Oxobutanoate => (S)-2-Aceto-2-hydroxybutanoate. Pyruvate + 2-Oxobutanoate <=> (S)-2-Aceto-2-hydroxybutanoate + CO2 (R08648, EC 2.2.1.6). Catalysed by acetolactate synthase I/II/III large subunit: K1T35_00075, K1T35_01390, K1T35_22225, K1T35_24570, K1T35_40150; acetolactate synthase I/III small subunit: ilvN.
Step 7: (S)-2-Aceto-2-hydroxybutanoate <=> (R)-3-Hydroxy-3-methyl-2-oxopentanoate (R05069, EC 1.1.1.86). Catalysed by ketol-acid reductoisomerase: ilvC.
Step 8: (R)-3-Hydroxy-3-methyl-2-oxopentanoate => (R)-2,3-Dihydroxy-3-methylpentanoate. (R)-2,3-Dihydroxy-3-methylpentanoate + NADP+ <=> (R)-3-Hydroxy-3-methyl-2-oxopentanoate + NADPH + H+ (R05068, EC 1.1.1.86). Catalysed by ketol-acid reductoisomerase: ilvC.
Step 9: (R)-2,3-Dihydroxy-3-methylpentanoate => (S)-3-Methyl-2-oxopentanoic acid. (R)-2,3-Dihydroxy-3-methylpentanoate <=> (S)-3-Methyl-2-oxopentanoic acid + H2O (R05070, EC 4.2.1.9). Catalysed by dihydroxy-acid dehydratase: K1T35_18335, ilvD.
Step 10: (S)-3-Methyl-2-oxopentanoic acid <=> L-Isoleucine. L-Isoleucine + 2-Oxoglutarate <=> (S)-3-Methyl-2-oxopentanoic acid + L-Glutamate (R02199, EC 2.6.1.42). Catalysed by branched-chain amino acid aminotransferase: K1T35_11210, K1T35_29355.

Reaction sequence 2:
Step 1: L-Aspartate => 4-Phospho-L-aspartate. ATP + L-Aspartate <=> ADP + 4-Phospho-L-aspartate (R00480, EC 2.7.2.4). Catalysed by aspartate kinase: K1T35_01795.
Step 2: 4-Phospho-L-aspartate => L-Aspartate 4-semialdehyde. L-Aspartate 4-semialdehyde + Orthophosphate + NADP+ <=> 4-Phospho-L-aspartate + NADPH + H+ (R02291, EC 1.2.1.11). Catalysed by aspartate-semialdehyde dehydrogenase: K1T35_01800.
Step 3: L-Aspartate 4-semialdehyde => (2S,4S)-4-Hydroxy-2,3,4,5-tetrahydrodipicolinate. L-Aspartate 4-semialdehyde + Pyruvate <=> (2S,4S)-4-Hydroxy-2,3,4,5-tetrahydrodipicolinate + H2O (R10147, EC 4.3.3.7). Catalysed by 4-hydroxy-tetrahydrodipicolinate synthase: K1T35_07370, K1T35_14035, dapA (K1T35_18870), K1T35_21780, K1T35_25405, K1T35_28170, dapA (K1T35_31905), K1T35_34165, K1T35_34215, K1T35_35235, K1T35_36675.
Step 4: (2S,4S)-4-Hydroxy-2,3,4,5-tetrahydrodipicolinate => 2,3,4,5-Tetrahydrodipicolinate. 2,3,4,5-Tetrahydrodipicolinate + NAD+ + H2O <=> (2S,4S)-4-Hydroxy-2,3,4,5-tetrahydrodipicolinate + NADH + H+ (R04198, EC 1.17.1.8). Catalysed by 4-hydroxy-tetrahydrodipicolinate reductase: dapB (K1T35_06625), dapB (K1T35_31975). Alternatively: 2,3,4,5-Tetrahydrodipicolinate + NADP+ + H2O <=> (2S,4S)-4-Hydroxy-2,3,4,5-tetrahydrodipicolinate + NADPH + H+ (R04199, EC 1.17.1.8). Catalysed by 4-hydroxy-tetrahydrodipicolinate reductase: dapB.
Step 5: 2,3,4,5-Tetrahydrodipicolinate => N-Succinyl-2-L-amino-6-oxoheptanedioate. Succinyl-CoA + 2,3,4,5-Tetrahydrodipicolinate + H2O <=> CoA + N-Succinyl-2-L-amino-6-oxoheptanedioate (R04365, EC 2.3.1.117). Catalysed by 2,3,4,5-tetrahydropyridine-2,6-dicarboxylate N-succinyltransferase: dapD (K1T35_05465), dapD (K1T35_48460).
Step 6: N-Succinyl-2-L-amino-6-oxoheptanedioate => N-Succinyl-LL-2,6-diaminoheptanedioate. N-Succinyl-LL-2,6-diaminoheptanedioate + 2-Oxoglutarate <=> N-Succinyl-2-L-amino-6-oxoheptanedioate + L-Glutamate (R04475, EC 2.6.1.17). Catalysed by acetylornithine/N-succinyldiaminopimelate aminotransferase: K1T35_16385; N-succinyldiaminopimelate aminotransferase: K1T35_45945.
Step 7: N-Succinyl-LL-2,6-diaminoheptanedioate => LL-2,6-Diaminoheptanedioate. N-Succinyl-LL-2,6-diaminoheptanedioate + H2O <=> Succinate + LL-2,6-Diaminoheptanedioate (R02734, EC 3.5.1.18). Catalysed by succinyl-diaminopimelate desuccinylase: dapE (K1T35_05470), K1T35_23665, K1T35_26910.
Step 8: LL-2,6-Diaminoheptanedioate <=> meso-2,6-Diaminoheptanedioate (R02735, EC 5.1.1.7). Catalysed by diaminopimelate epimerase: dapF (K1T35_31405).
Step 9: meso-2,6-Diaminoheptanedioate => L-Lysine. meso-2,6-Diaminoheptanedioate <=> L-Lysine + CO2 (R00451, EC 4.1.1.20). Catalysed by diaminopimelate decarboxylase: lysA (K1T35_40915).

Reaction sequence 3 (genes listed for only part of it):
Step 1: L-Aspartate => 4-Phospho-L-aspartate. Reaction R00480 (K1T35_01795), as in step 1 of reaction sequence 2.
Step 2: 4-Phospho-L-aspartate => L-Aspartate 4-semialdehyde. Reaction R02291 (K1T35_01800), as in step 2 of reaction sequence 2.
Step 3: L-Aspartate 4-semialdehyde => L-Homoserine. L-Homoserine + NAD+ <=> L-Aspartate 4-semialdehyde + NADH + H+ (R01773, EC 1.1.1.3). Catalysed by homoserine dehydrogenase: K1T35_40910. Alternatively: L-Homoserine + NADP+ <=> L-Aspartate 4-semialdehyde + NADPH + H+ (R01775, EC 1.1.1.3). Catalysed by homoserine dehydrogenase: K1T35_40910.
Step 4: L-Homoserine => O-Succinyl-L-homoserine. Succinyl-CoA + L-Homoserine <=> CoA + O-Succinyl-L-homoserine (R01777, EC 2.3.1.46). Catalysed by homoserine O-acetyltransferase/O-succinyltransferase: K1T35_20675, K1T35_32160.
Step 5: O-Succinyl-L-homoserine => L-Cystathionine. O-Succinyl-L-homoserine + L-Cysteine <=> L-Cystathionine + Succinate (R03260, EC 2.5.1.48). Catalysed by cystathionine gamma-synthase: K1T35_04900.
Step 6: From the product of step 3: L-Homoserine => O-Phospho-L-homoserine. ATP + L-Homoserine <=> ADP + O-Phospho-L-homoserine (R01771, EC 2.7.1.39). Catalysed by homoserine kinase: thrB (K1T35_40900).
Step 7: O-Phospho-L-homoserine => L-Cystathionine. Reaction R13363.
Step 8: L-Cystathionine => L-Homocysteine. L-Cystathionine + H2O <=> L-Homocysteine + Ammonia + Pyruvate (R01286, EC 4.4.1.13). Catalysed by cysteine-S-conjugate beta-lyase: K1T35_02935.
Step 9: L-Homocysteine => L-Methionine. 5-Methyltetrahydrofolate + L-Homocysteine <=> Tetrahydrofolate + L-Methionine (R00946, EC 2.1.1.13). Catalysed by 5-methyltetrahydrofolate--homocysteine methyltransferase: metH (K1T35_24340), K1T35_26950, metH (K1T35_27700). Alternatively: 5-Methyltetrahydropteroyltri-L-glutamate + L-Homocysteine <=> Tetrahydropteroyltri-L-glutamate + L-Methionine (R04405, EC 2.1.1.14). Catalysed by 5-methyltetrahydropteroyltriglutamate--homocysteine methyltransferase: K1T35_06020, K1T35_27755.

Reaction sequence 4:
Step 1: 5-Phospho-alpha-D-ribose 1-diphosphate => 1-(5-Phospho-D-ribosyl)-ATP. 1-(5-Phospho-D-ribosyl)-ATP + Diphosphate <=> ATP + 5-Phospho-alpha-D-ribose 1-diphosphate (R01071, EC 2.4.2.17). Catalysed by ATP phosphoribosyltransferase: hisG (K1T35_24325).
Step 2: 1-(5-Phospho-D-ribosyl)-ATP => Phosphoribosyl-AMP. 1-(5-Phospho-D-ribosyl)-ATP + H2O <=> Phosphoribosyl-AMP + Diphosphate (R04035, EC 3.6.1.31). Catalysed by phosphoribosyl-ATP pyrophosphohydrolase: K1T35_24330.
Step 3: Phosphoribosyl-AMP => 5-(5-Phospho-D-ribosylaminoformimino)-1-(5-phosphoribosyl)-imidazole-4-carboxamide. Phosphoribosyl-AMP + H2O <=> 5-(5-Phospho-D-ribosylaminoformimino)-1-(5-phosphoribosyl)-imidazole-4-carboxamide (R04037, EC 3.5.4.19). Catalysed by phosphoribosyl-AMP cyclohydrolase: hisI (K1T35_29920).
Step 4: 5-(5-Phospho-D-ribosylaminoformimino)-1-(5-phosphoribosyl)-imidazole-4-carboxamide <=> N-(5'-Phospho-D-1'-ribulosylformimino)-5-amino-1-(5''-phospho-D-ribosyl)-4-imidazolecarboxamide (R04640, EC 5.3.1.16). Catalysed by phosphoribosyl isomerase A: priA (K1T35_29930).
Step 5: N-(5'-Phospho-D-1'-ribulosylformimino)-5-amino-1-(5''-phospho-D-ribosyl)-4-imidazolecarboxamide => D-erythro-1-(Imidazol-4-yl)glycerol 3-phosphate. N-(5'-Phospho-D-1'-ribulosylformimino)-5-amino-1-(5''-phospho-D-ribosyl)-4-imidazolecarboxamide + L-Glutamine <=> D-erythro-1-(Imidazol-4-yl)glycerol 3-phosphate + 1-(5'-Phosphoribosyl)-5-amino-4-imidazolecarboxamide + L-Glutamate (R04558, EC 4.3.2.10). Catalysed by imidazole glycerol-phosphate synthase subunit HisF: hisF (K1T35_29925); imidazole glycerol-phosphate synthase subunit HisH: hisH (K1T35_29940).
Step 6: D-erythro-1-(Imidazol-4-yl)glycerol 3-phosphate => 3-(Imidazol-4-yl)-2-oxopropyl phosphate. D-erythro-1-(Imidazol-4-yl)glycerol 3-phosphate <=> 3-(Imidazol-4-yl)-2-oxopropyl phosphate + H2O (R03457, EC 4.2.1.19). Catalysed by imidazoleglycerol-phosphate dehydratase: hisB (K1T35_29995).
Step 7: 3-(Imidazol-4-yl)-2-oxopropyl phosphate => L-Histidinol phosphate. L-Histidinol phosphate + 2-Oxoglutarate <=> 3-(Imidazol-4-yl)-2-oxopropyl phosphate + L-Glutamate (R03243, EC 2.6.1.9). Catalysed by histidinol-phosphate aminotransferase: hisC (K1T35_00935), cobC (K1T35_14125), K1T35_30000.
Step 8: L-Histidinol phosphate => L-Histidinol. L-Histidinol phosphate + H2O <=> L-Histidinol + Orthophosphate (R03013, EC 3.1.3.15). Catalysed by histidinol-phosphatase (PHP family): K1T35_29990; histidinol-phosphatase: K1T35_25755, K1T35_29975, hisN (K1T35_42065).
Step 9: L-Histidinol => L-Histidinal. L-Histidinol + NAD+ <=> L-Histidinal + NADH + H+ (R03012, EC 1.1.1.23). Catalysed by histidinol dehydrogenase: hisD (K1T35_30005).
Step 10: L-Histidinal => L-Histidine. L-Histidinal + H2O + NAD+ <=> L-Histidine + NADH + H+ (R01163, EC 1.1.1.23). Catalysed by histidinol dehydrogenase: hisD.

Reaction sequence 5:
Step 1: Phosphoenolpyruvate + D-Erythrose 4-phosphate => 2-Dehydro-3-deoxy-D-arabino-heptonate 7-phosphate. Phosphoenolpyruvate + D-Erythrose 4-phosphate + H2O <=> 2-Dehydro-3-deoxy-D-arabino-heptonate 7-phosphate + Orthophosphate (R01826, EC 2.5.1.54). Catalysed by 3-deoxy-7-phosphoheptulonate synthase: K1T35_05250, K1T35_30415.
Step 2: 2-Dehydro-3-deoxy-D-arabino-heptonate 7-phosphate => 3-Dehydroquinate. 2-Dehydro-3-deoxy-D-arabino-heptonate 7-phosphate <=> 3-Dehydroquinate + Orthophosphate (R03083, EC 4.2.3.4). Catalysed by 3-dehydroquinate synthase: aroB (K1T35_22600).
Step 3: 3-Dehydroquinate => 3-Dehydroshikimate. 3-Dehydroquinate <=> 3-Dehydroshikimate + H2O (R03084, EC 4.2.1.10). Catalysed by 3-dehydroquinate dehydratase II: aroQ (K1T35_22605), K1T35_36255.
Step 4: 3-Dehydroshikimate => Shikimate. Shikimate + NADP+ <=> 3-Dehydroshikimate + NADPH + H+ (R02413, EC 1.1.1.25). Catalysed by shikimate dehydrogenase: K1T35_23145.
Step 5: Shikimate => Shikimate 3-phosphate. ATP + Shikimate <=> ADP + Shikimate 3-phosphate (R02412, EC 2.7.1.71). Catalysed by shikimate kinase: K1T35_22595.
Step 6: Shikimate 3-phosphate => 5-O-(1-Carboxyvinyl)-3-phosphoshikimate. Phosphoenolpyruvate + Shikimate 3-phosphate <=> Orthophosphate + 5-O-(1-Carboxyvinyl)-3-phosphoshikimate (R03460, EC 2.5.1.19). Catalysed by 3-phosphoshikimate 1-carboxyvinyltransferase: aroA (K1T35_41710).
Step 7: 5-O-(1-Carboxyvinyl)-3-phosphoshikimate => Chorismate. 5-O-(1-Carboxyvinyl)-3-phosphoshikimate <=> Chorismate + Orthophosphate (R01714, EC 4.2.3.5). Catalysed by chorismate synthase: aroC (K1T35_22585).

Reaction sequence 6:
Step 1: Glycerone phosphate <=> D-Glyceraldehyde 3-phosphate. D-Glyceraldehyde 3-phosphate <=> Glycerone phosphate (R01015, EC 5.3.1.1). Catalysed by triosephosphate isomerase (TIM): tpiA (K1T35_22865).
Step 2: D-Glyceraldehyde 3-phosphate <=> 3-Phospho-D-glyceroyl phosphate. D-Glyceraldehyde 3-phosphate + Orthophosphate + NAD+ <=> 3-Phospho-D-glyceroyl phosphate + NADH + H+ (R01061, EC 1.2.1.12). Catalysed by glyceraldehyde 3-phosphate dehydrogenase (phosphorylating): gap (K1T35_22855).
Step 3: 3-Phospho-D-glyceroyl phosphate <=> 3-Phospho-D-glycerate. ATP + 3-Phospho-D-glycerate <=> ADP + 3-Phospho-D-glyceroyl phosphate (R01512, EC 2.7.2.3). Catalysed by phosphoglycerate kinase: K1T35_22860.
Step 4: 3-Phospho-D-glycerate <=> 2-Phospho-D-glycerate. 2-Phospho-D-glycerate <=> 3-Phospho-D-glycerate (R01518, EC 5.4.2.11). Catalysed by 2,3-bisphosphoglycerate-dependent phosphoglycerate mutase: K1T35_44450.
Step 5: 2-Phospho-D-glycerate <=> Phosphoenolpyruvate. 2-Phospho-D-glycerate <=> Phosphoenolpyruvate + H2O (R00658, EC 4.2.1.11). Catalysed by enolase 1/2/3: eno (K1T35_04710).
Step 6: Phosphoenolpyruvate => Pyruvate. ATP + Pyruvate <=> ADP + Phosphoenolpyruvate (R00200, EC 2.7.1.40). Catalysed by pyruvate kinase: pyk (K1T35_33550).

Reaction sequence 7:
Step 1: L-Glutamate => N-Acetyl-L-glutamate. Acetyl-CoA + L-Glutamate <=> CoA + N-Acetyl-L-glutamate (R00259, EC 2.3.1.1). Catalysed by amino-acid N-acetyltransferase: K1T35_31745; glutamate N-acetyltransferase / amino-acid N-acetyltransferase: argJ (K1T35_16375); N-acetylglutamate synthase: K1T35_05450.
Step 2: N-Acetyl-L-glutamate => N-Acetyl-L-glutamate 5-phosphate. ATP + N-Acetyl-L-glutamate <=> ADP + N-Acetyl-L-glutamate 5-phosphate (R02649, EC 2.7.2.8). Catalysed by acetylglutamate kinase: argB (K1T35_16380).
Step 3: N-Acetyl-L-glutamate 5-phosphate => N-Acetyl-L-glutamate 5-semialdehyde. N-Acetyl-L-glutamate 5-semialdehyde + Orthophosphate + NADP+ <=> N-Acetyl-L-glutamate 5-phosphate + NADPH + H+ (R03443, EC 1.2.1.38). Catalysed by N-acetyl-gamma-glutamyl-phosphate reductase: argC (K1T35_16370).
Step 4: N-Acetyl-L-glutamate 5-semialdehyde => N-Acetylornithine. N-Acetylornithine + 2-Oxoglutarate <=> N-Acetyl-L-glutamate 5-semialdehyde + L-Glutamate (R02283, EC 2.6.1.11). Catalysed by acetylornithine/N-succinyldiaminopimelate aminotransferase: K1T35_16385.
Step 5: N-Acetylornithine => L-Ornithine. N-Acetylornithine + L-Glutamate <=> L-Ornithine + N-Acetyl-L-glutamate (R02282, EC 2.3.1.35). Catalysed by glutamate N-acetyltransferase / amino-acid N-acetyltransferase: argJ.

Reaction sequence 8:
Step 1: D-Fructose 6-phosphate + D-Glyceraldehyde 3-phosphate <=> D-Erythrose 4-phosphate + D-Xylulose 5-phosphate (R01067, EC 2.2.1.1). Catalysed by transketolase: K1T35_17225, K1T35_17230, tkt (K1T35_22985), K1T35_28100, K1T35_28105, K1T35_44825, K1T35_44830.
Step 2: D-Erythrose 4-phosphate + D-Fructose 6-phosphate <=> Sedoheptulose 7-phosphate + D-Glyceraldehyde 3-phosphate. Sedoheptulose 7-phosphate + D-Glyceraldehyde 3-phosphate <=> D-Erythrose 4-phosphate + D-Fructose 6-phosphate (R08575, EC 2.2.1.2). Catalysed by transaldolase: tal (K1T35_22980).
Step 3: Sedoheptulose 7-phosphate + D-Glyceraldehyde 3-phosphate <=> D-Ribose 5-phosphate + D-Xylulose 5-phosphate (R01641, EC 2.2.1.1). Catalysed by transketolase: K1T35_17225, K1T35_17230, tkt, K1T35_28100, K1T35_28105, K1T35_44825, K1T35_44830.
Step 4: D-Xylulose 5-phosphate <=> D-Ribulose 5-phosphate. D-Ribulose 5-phosphate <=> D-Xylulose 5-phosphate (R01529, EC 5.1.3.1). Catalysed by ribulose-phosphate 3-epimerase: rpe (K1T35_22765).
Step 5: D-Ribulose 5-phosphate <=> D-Ribose 5-phosphate. D-Ribose 5-phosphate <=> D-Ribulose 5-phosphate (R01056, EC 5.3.1.6). Catalysed by ribose 5-phosphate isomerase B: rpiB (K1T35_32965), K1T35_38185.

Reaction sequence 9:
Step 1: 3-Phospho-D-glycerate <=> 3-Phosphonooxypyruvate. 3-Phospho-D-glycerate + NAD+ <=> 3-Phosphonooxypyruvate + NADH + H+ (R01513, EC 1.1.1.95). Catalysed by D-3-phosphoglycerate dehydrogenase / 2-oxoglutarate reductase: serA (K1T35_18785), K1T35_33270, serA (K1T35_40120).
Step 2: 3-Phosphonooxypyruvate <=> O-Phospho-L-serine. O-Phospho-L-serine + 2-Oxoglutarate <=> 3-Phosphonooxypyruvate + L-Glutamate (R04173, EC 2.6.1.52). Catalysed by phosphoserine aminotransferase: serC (K1T35_03435).
Step 3: O-Phospho-L-serine => L-Serine. O-Phospho-L-serine + H2O <=> L-Serine + Orthophosphate (R00582, EC 3.1.3.3). Catalysed by phosphoserine phosphatase: serB (K1T35_07730).

Reaction sequence 10:
Step 1: Oxaloacetate + Acetyl-CoA => Citrate. Citrate + CoA <=> Acetyl-CoA + H2O + Oxaloacetate (R00351, EC 2.3.3.1, 2.3.3.3). Catalysed by citrate synthase: K1T35_03455, K1T35_03470, K1T35_27780, K1T35_32905; citrate (Re)-synthase: K1T35_32910.
Step 2: Citrate => Isocitrate. Citrate <=> cis-Aconitate + H2O (R01325, EC 4.2.1.3). Catalysed by aconitate hydratase A / 2-methylisocitrate dehydratase: K1T35_23325, K1T35_41460. Then: Isocitrate <=> cis-Aconitate + H2O (R01900, EC 4.2.1.3). Catalysed by aconitate hydratase A / 2-methylisocitrate dehydratase: K1T35_23325, K1T35_41460. Alternatively: Citrate <=> Isocitrate (R01324, EC 4.2.1.3). Catalysed by aconitate hydratase A / 2-methylisocitrate dehydratase: K1T35_23325, K1T35_41460.
Step 3: Isocitrate => 2-Oxoglutarate. Isocitrate + NADP+ <=> Oxalosuccinate + NADPH + H+ (R01899, EC 1.1.1.42). Catalysed by isocitrate dehydrogenase: K1T35_42625. Then: Oxalosuccinate <=> 2-Oxoglutarate + CO2 (R00268, EC 1.1.1.42). Catalysed by isocitrate dehydrogenase: K1T35_42625. Alternatively: Isocitrate + NADP+ <=> 2-Oxoglutarate + CO2 + NADPH + H+ (R00267, EC 1.1.1.42). Catalysed by isocitrate dehydrogenase: K1T35_42625.

Reaction sequence 11:
Step 1: L-Glutamate => L-Glutamyl 5-phosphate. ATP + L-Glutamate <=> ADP + L-Glutamyl 5-phosphate (R00239, EC 2.7.2.11). Catalysed by glutamate 5-kinase: proB (K1T35_10445).
Step 2: L-Glutamyl 5-phosphate => L-Glutamate 5-semialdehyde. L-Glutamate 5-semialdehyde + Orthophosphate + NADP+ <=> L-Glutamyl 5-phosphate + NADPH + H+ (R03313, EC 1.2.1.41). Catalysed by glutamate-5-semialdehyde dehydrogenase: K1T35_06025.
Step 3: L-Glutamate 5-semialdehyde => (S)-1-Pyrroline-5-carboxylate. L-Glutamate 5-semialdehyde <=> (S)-1-Pyrroline-5-carboxylate + H2O (R03314). Non-enzymatic.
Step 4: (S)-1-Pyrroline-5-carboxylate => L-Proline. L-Proline + NADP+ <=> (S)-1-Pyrroline-5-carboxylate + NADPH + H+ (R01251, EC 1.5.1.2). Catalysed by pyrroline-5-carboxylate reductase: proC (K1T35_44410).

Reaction sequence 12:
Step 1: Carbamoyl phosphate + L-Ornithine => L-Citrulline. Carbamoyl phosphate + L-Ornithine <=> Orthophosphate + L-Citrulline (R01398, EC 2.1.3.3). Catalysed by ornithine carbamoyltransferase: argF (K1T35_16390), argF (K1T35_37625).
Step 2: L-Citrulline + L-Aspartate => N-(L-Arginino)succinate. ATP + L-Citrulline + L-Aspartate <=> AMP + Diphosphate + N-(L-Arginino)succinate (R01954, EC 6.3.4.5). Catalysed by argininosuccinate synthase: argG (K1T35_16400).
Step 3: N-(L-Arginino)succinate => L-Arginine + Fumarate. N-(L-Arginino)succinate <=> Fumarate + L-Arginine (R01086, EC 4.3.2.1). Catalysed by argininosuccinate lyase: argH (K1T35_16405).

Reaction sequence 13:
Step 1: L-Serine + L-Homocysteine => L-Cystathionine. L-Serine + L-Homocysteine <=> L-Cystathionine + H2O (R01290, EC 4.2.1.22). Catalysed by cystathionine beta-synthase: K1T35_04875.
Step 2: L-Cystathionine => L-Cysteine. L-Cystathionine + H2O <=> L-Cysteine + Ammonia + 2-Oxobutanoate (R01001, EC 4.4.1.1). Catalysed by cystathionine gamma-lyase: K1T35_39920.

Reaction sequence 14:
Step 1: Chorismate => Anthranilate. Chorismate + Ammonia <=> Anthranilate + Pyruvate + H2O (R00985, EC 4.1.3.27). Catalysed by anthranilate synthase component I: K1T35_29890. Alternatively: Chorismate + L-Glutamine <=> Anthranilate + Pyruvate + L-Glutamate (R00986, EC 4.1.3.27). Catalysed by anthranilate synthase component I: K1T35_29890.
Step 2: Anthranilate => N-(5-Phospho-D-ribosyl)anthranilate. N-(5-Phospho-D-ribosyl)anthranilate + Diphosphate <=> Anthranilate + 5-Phospho-alpha-D-ribose 1-diphosphate (R01073, EC 2.4.2.18). Catalysed by anthranilate phosphoribosyltransferase: trpD (K1T35_30565), trpD (K1T35_43700).
Step 3: N-(5-Phospho-D-ribosyl)anthranilate <=> 1-(2-Carboxyphenylamino)-1-deoxy-D-ribulose 5-phosphate (R03509, EC 5.3.1.24). Catalysed by phosphoribosyl isomerase A: priA.
Step 4: 1-(2-Carboxyphenylamino)-1-deoxy-D-ribulose 5-phosphate => Indoleglycerol phosphate. 1-(2-Carboxyphenylamino)-1-deoxy-D-ribulose 5-phosphate <=> Indoleglycerol phosphate + CO2 + H2O (R03508, EC 4.1.1.48). Catalysed by indole-3-glycerol phosphate synthase: trpC (K1T35_29880).
Step 5: Indoleglycerol phosphate => L-Tryptophan. L-Serine + Indoleglycerol phosphate <=> L-Tryptophan + D-Glyceraldehyde 3-phosphate + H2O (R02722, EC 4.2.1.20). Catalysed by tryptophan synthase alpha chain: trpA (K1T35_29870); tryptophan synthase beta chain: trpB (K1T35_29875); tryptophan synthase beta chain: K1T35_22885.

Reaction sequence 15:
Step 1: Chorismate <=> Prephenate (R01715, EC 5.4.99.5). Catalysed by chorismate mutase: K1T35_42820; chorismate mutase: aroH (K1T35_16610).
Step 2: Prephenate => Phenylpyruvate. Prephenate <=> Phenylpyruvate + H2O + CO2 (R01373, EC 4.2.1.51, 4.2.1.91). Catalysed by cyclohexadienyl dehydratase: K1T35_07445; prephenate dehydratase: pheA (K1T35_00460).
Step 3: Phenylpyruvate => L-Phenylalanine. L-Phenylalanine + 2-Oxoglutarate <=> Phenylpyruvate + L-Glutamate (R00694, EC 2.6.1.1, 2.6.1.9). Catalysed by aspartate aminotransferase: K1T35_35125, K1T35_43535; histidinol-phosphate aminotransferase: hisC, cobC, K1T35_30000.

Reaction sequence 16:
Step 1: Chorismate => Prephenate. Reaction R01715 (K1T35_42820, aroH), as in step 1 of reaction sequence 15.
Step 2: Prephenate => 3-(4-Hydroxyphenyl)pyruvate. Prephenate + NAD+ <=> 3-(4-Hydroxyphenyl)pyruvate + CO2 + NADH + H+ (R01728, EC 1.3.1.12). Catalysed by prephenate dehydrogenase: K1T35_01565.
Step 3: 3-(4-Hydroxyphenyl)pyruvate => L-Tyrosine. L-Tyrosine + 2-Oxoglutarate <=> 3-(4-Hydroxyphenyl)pyruvate + L-Glutamate (R00734, EC 2.6.1.1, 2.6.1.9). Catalysed by aspartate aminotransferase: K1T35_35125, K1T35_43535; histidinol-phosphate aminotransferase: hisC, cobC, K1T35_30000.

Reaction sequence 17 (genes listed for only part of it):
Step 1: Pyruvate => (R)-2-Methylmalate. Reaction R07399.
Step 2: (R)-2-Methylmalate => 2-Methylmaleate. (R)-2-Methylmalate <=> 2-Methylmaleate + H2O (R03896, EC 4.2.1.35). Catalysed by 3-isopropylmalate/(R)-2-methylmalate dehydratase large subunit: leuC (K1T35_34530), leuC (K1T35_39960); 3-isopropylmalate/(R)-2-methylmalate dehydratase small subunit: leuD (K1T35_34525), leuD (K1T35_39955).
Step 3: 2-Methylmaleate => D-erythro-3-Methylmalate. 2-Methylmaleate + H2O <=> D-erythro-3-Methylmalate (R03898, EC 4.2.1.35). Catalysed by 3-isopropylmalate/(R)-2-methylmalate dehydratase large subunit: leuC; 3-isopropylmalate/(R)-2-methylmalate dehydratase small subunit: leuD.
Step 4: D-erythro-3-Methylmalate => 2-Oxobutanoate. 2-Oxobutanoate + CO2 + NADH + H+ <=> D-erythro-3-Methylmalate + NAD+ (R00994, EC 1.1.1.85). Catalysed by 3-isopropylmalate dehydrogenase: K1T35_40105.

Reaction sequence 18 (genes listed for only part of it):
Step 1: D-Ribulose 5-phosphate + Formaldehyde <=> D-arabino-Hex-3-ulose 6-phosphate. Reaction R05338.
Step 2: D-arabino-Hex-3-ulose 6-phosphate <=> D-Fructose 6-phosphate. Reaction R05339.
Step 3: D-Fructose 6-phosphate <=> D-Fructose 1,6-bisphosphate. ATP + D-Fructose 6-phosphate <=> ADP + D-Fructose 1,6-bisphosphate (R00756, EC 2.7.1.11). Catalysed by 6-phosphofructokinase 1: K1T35_08305; ATP-dependent phosphofructokinase / diphosphate-dependent phosphofructokinase: K1T35_41320.
Step 4: D-Fructose 1,6-bisphosphate <=> D-Glyceraldehyde 3-phosphate. D-Fructose 1,6-bisphosphate <=> Glycerone phosphate + D-Glyceraldehyde 3-phosphate (R01068, EC 4.1.2.13). Catalysed by fructose-bisphosphate aldolase, class II: K1T35_36400, fbaA (K1T35_46450).

Further reactions:
- L-Threonine => 2-Oxobutanoate. L-Threonine <=> 2-Oxobutanoate + Ammonia (R00996, EC 4.3.1.19). Catalysed by threonine dehydratase: ilvA (K1T35_04915), ilvA (K1T35_13580), K1T35_15725, K1T35_41090.
- L-Methionine => S-Adenosyl-L-methionine. Orthophosphate + Diphosphate + S-Adenosyl-L-methionine <=> ATP + L-Methionine + H2O (R00177, EC 2.5.1.6). Catalysed by S-adenosylmethionine synthetase: metK (K1T35_22740).
- L-Arginine => L-Ornithine + Urea. L-Arginine + H2O <=> L-Ornithine + Urea (R00551, EC 3.5.3.1). Catalysed by arginase: K1T35_23335, K1T35_31650, K1T35_39145, K1T35_43755.
- O-Phospho-L-homoserine => L-Threonine. O-Phospho-L-homoserine + H2O <=> L-Threonine + Orthophosphate (R01466, EC 4.2.3.1). Catalysed by threonine synthase: thrC (K1T35_11005), thrC (K1T35_40905).
- L-Arogenate => L-Phenylalanine. L-Arogenate <=> L-Phenylalanine + H2O + CO2 (R00691, EC 4.2.1.51, 4.2.1.91). Catalysed by cyclohexadienyl dehydratase: K1T35_07445; prephenate dehydratase: pheA.
- O-Acetyl-L-serine + Hydrogen sulfide => L-Cysteine. O-Acetyl-L-serine + Hydrogen sulfide <=> L-Cysteine + Acetate (R00897, EC 2.5.1.47). Catalysed by cysteine synthase: K1T35_08100.
- D-Ribose 5-phosphate => 5-Phospho-alpha-D-ribose 1-diphosphate. ATP + D-Ribose 5-phosphate <=> AMP + 5-Phospho-alpha-D-ribose 1-diphosphate (R01049, EC 2.7.6.1). Catalysed by ribose-phosphate pyrophosphokinase: K1T35_04540, K1T35_14680.
- L-Aspartate 4-semialdehyde => L-2,4-Diaminobutanoate. L-Glutamate + L-Aspartate 4-semialdehyde <=> 2-Oxoglutarate + L-2,4-Diaminobutanoate (R06977, EC 2.6.1.76). Catalysed by diaminobutyrate-2-oxoglutarate transaminase: K1T35_30645, ectB (K1T35_45260).
- Pyruvate => Oxaloacetate. ATP + Pyruvate + HCO3- <=> ADP + Orthophosphate + Oxaloacetate (R00344, EC 6.4.1.1). Catalysed by pyruvate carboxylase: K1T35_09160.
- 3-Methyl-2-oxobutanoic acid => alpha-Isopropylmalate. alpha-Isopropylmalate + CoA <=> Acetyl-CoA + 3-Methyl-2-oxobutanoic acid + H2O (R01213, EC 2.3.3.13). Catalysed by 2-isopropylmalate synthase: leuA (K1T35_01775), cimA (K1T35_40075).
- alpha-Isopropylmalate => (2R,3S)-3-Isopropylmalate. (2R,3S)-3-Isopropylmalate <=> alpha-Isopropylmalate (R10170, EC 4.2.1.33). Catalysed by 3-isopropylmalate/(R)-2-methylmalate dehydratase large subunit: leuC; 3-isopropylmalate/(R)-2-methylmalate dehydratase small subunit: leuD.
- (2R,3S)-3-Isopropylmalate => 4-Methyl-2-oxopentanoate. (2R,3S)-3-Isopropylmalate + NAD+ <=> 4-Methyl-2-oxopentanoate + CO2 + NADH + H+ (R10052, EC 1.1.1.85). Catalysed by 3-isopropylmalate dehydrogenase: K1T35_40105.
- L-Aspartate <=> Oxaloacetate. L-Aspartate + 2-Oxoglutarate <=> Oxaloacetate + L-Glutamate (R00355, EC 2.6.1.1). Catalysed by aspartate aminotransferase: K1T35_35125, K1T35_43535.
- L-Aspartate => L-Asparagine. ATP + L-Aspartate + L-Glutamine + H2O <=> AMP + Diphosphate + L-Asparagine + L-Glutamate (R00578, EC 6.3.5.4). Catalysed by asparagine synthase (glutamine-hydrolysing): K1T35_39525.
- L-Glutamate => L-Glutamine. ATP + L-Glutamate + Ammonia <=> ADP + Orthophosphate + L-Glutamine (R00253, EC 6.3.1.2). Catalysed by glutamine synthetase: glnA (K1T35_20535), glnT (K1T35_20945), K1T35_21090, K1T35_24695, K1T35_27675, glnA (K1T35_29450), glnA (K1T35_33710), K1T35_35675.
- L-Glutamine => L-Glutamate. 2 L-Glutamate + NADP+ <=> L-Glutamine + 2-Oxoglutarate + NADPH + H+ (R00114, EC 1.4.1.13). Catalysed by glutamate synthase (NADPH) large chain: gltB (K1T35_10085); glutamate synthase (NADPH) small chain: K1T35_10080.
- L-Threonine <=> Glycine. L-Threonine <=> Glycine + Acetaldehyde (R00751, EC 4.1.2.48). Catalysed by threonine aldolase: K1T35_02235.
- Glycine <=> L-Serine. 5,10-Methylenetetrahydrofolate + Glycine + H2O <=> Tetrahydrofolate + L-Serine (R00945, EC 2.1.2.1). Catalysed by glycine hydroxymethyltransferase: K1T35_07085, K1T35_40865.
- L-Serine => Pyruvate. L-Serine <=> Pyruvate + Ammonia (R00220, EC 4.3.1.17, 4.3.1.19). Catalysed by L-serine dehydratase: K1T35_07045; threonine dehydratase: ilvA, K1T35_15725, K1T35_41090.
- (S)-1-Pyrroline-5-carboxylate => L-Proline. L-Proline + NAD+ <=> (S)-1-Pyrroline-5-carboxylate + NADH + H+ (R01248, EC 1.5.1.2). Catalysed by pyrroline-5-carboxylate reductase: proC.
- O-Phospho-L-serine => L-Cysteine. O-Phospho-L-serine + Hydrogen sulfide <=> L-Cysteine + Orthophosphate (R07274, EC 2.5.1.47). Catalysed by cysteine synthase: K1T35_08100.
- L-Histidinol => L-Histidine. L-Histidinol + 2 NAD+ + H2O <=> L-Histidine + 2 NADH + 2 H+ (R01158, EC 1.1.1.23). Catalysed by histidinol dehydrogenase: hisD.
- L-Leucine <=> 4-Methyl-2-oxopentanoate. L-Leucine + 2-Oxoglutarate <=> 4-Methyl-2-oxopentanoate + L-Glutamate (R01090, EC 2.6.1.42). Catalysed by branched-chain amino acid aminotransferase: K1T35_11210, K1T35_29355.

This pathway is Biosynthesis of amino acids - Pseudonocardia sp. DSM 110487.
KEGG pathway psds01230
Class: Pathway map

Modules complete in this genome:
- Valine/isoleucine biosynthesis, pyruvate => valine / 2-oxobutanoate => isoleucine (M00019)
- Serine biosynthesis, glycerate-3P => serine (M00020)
- Shikimate pathway, phosphoenolpyruvate + erythrose-4P => chorismate (M00022)
- Histidine biosynthesis, PRPP => histidine (M00026)
- Ornithine biosynthesis, glutamate => ornithine (M00028)
- Ectoine biosynthesis, aspartate => ectoine (M00033)
- Cysteine biosynthesis, homocysteine + serine => cysteine (M00338)
- Citrate cycle, first carbon oxidation, oxaloacetate => 2-oxoglutarate (M00010)
- Glycolysis, core module involving three-carbon compounds (M00002)
- PRPP biosynthesis, ribose-5P => PRPP (M00005)
- Pentose phosphate pathway, non-oxidative phase, fructose-6P => ribose-5P (M00007)
- Proline biosynthesis, glutamate => proline (M00015)
- Lysine biosynthesis, succinyl-DAP pathway, aspartate => lysine (M00016)
- Methionine biosynthesis, aspartate => homoserine => methionine (M00017)
- Threonine biosynthesis, aspartate => homoserine => threonine (M00018)
- Isoleucine biosynthesis, threonine => 2-oxobutanoate => isoleucine (M00570)
- Leucine biosynthesis, 2-oxoisovalerate => 2-oxoisocaproate (M00432)
- Arginine biosynthesis, ornithine => arginine (M00844)
